A KEGG organism pathway
Organism: Sulfolobus sp. S-194 (Prokaryotes > Archaea > Thermoproteota > Sulfolobus)
Derived from the reference map by orthology, which does not show that the pathway is active here.
Only part of this genome's gene assignments is listed here.

[Reactions]
- L-Aspartate => L-Aspartyl-tRNA(Asn). ATP + L-Aspartate + tRNA(Asn) <=> AMP + Diphosphate + L-Aspartyl-tRNA(Asn) (R03647, EC 6.1.1.23). Catalysed by nondiscriminating aspartyl-tRNA synthetase: aspS (EWF20_01965).
- L-Asparaginyl-tRNA(Asn) => L-Aspartyl-tRNA(Asn). L-Asparaginyl-tRNA(Asn) + L-Glutamate + Orthophosphate + ADP <=> L-Aspartyl-tRNA(Asn) + L-Glutamine + ATP + H2O (R04212, EC 6.3.5.6). Catalysed by aspartyl-tRNA(Asn)/glutamyl-tRNA(Gln) amidotransferase subunit B: gatB (EWF20_02405); aspartyl-tRNA(Asn)/glutamyl-tRNA(Gln) amidotransferase subunit C: gatC (EWF20_08600).
- Glutaminyl-tRNA => L-Glutamyl-tRNA(Gln). Glutaminyl-tRNA + L-Glutamate + Orthophosphate + ADP <=> L-Glutamyl-tRNA(Gln) + L-Glutamine + ATP + H2O (R03905, EC 6.3.5.7). Catalysed by aspartyl-tRNA(Asn)/glutamyl-tRNA(Gln) amidotransferase subunit B: gatB; aspartyl-tRNA(Asn)/glutamyl-tRNA(Gln) amidotransferase subunit C: gatC; glutamyl-tRNA(Gln) amidotransferase subunit E: gatE (EWF20_08495); glutamyl-tRNA(Gln) amidotransferase subunit D: gatD (EWF20_08500).
- Glycine => Glycyl-tRNA(Gly). ATP + Glycine + tRNA(Gly) <=> AMP + Diphosphate + Glycyl-tRNA(Gly) (R03654, EC 6.1.1.14). Catalysed by glycyl-tRNA synthetase: glyS (EWF20_02955).
- L-Histidine => L-Histidyl-tRNA(His). ATP + L-Histidine + tRNA(His) <=> AMP + Diphosphate + L-Histidyl-tRNA(His) (R03655, EC 6.1.1.21). Catalysed by histidyl-tRNA synthetase: EWF20_02675.
- L-Leucine => L-Leucyl-tRNA. ATP + L-Leucine + tRNA(Leu) <=> AMP + Diphosphate + L-Leucyl-tRNA (R03657, EC 6.1.1.4). Catalysed by leucyl-tRNA synthetase: leuS (EWF20_04515), leuS (EWF20_09365).
- L-Lysine => L-Lysyl-tRNA. ATP + L-Lysine + tRNA(Lys) <=> AMP + Diphosphate + L-Lysyl-tRNA (R03658, EC 6.1.1.6). Catalysed by lysyl-tRNA synthetase, class II: lysS (EWF20_12580).
- L-Phenylalanine => L-Phenylalanyl-tRNA(Phe). ATP + L-Phenylalanine + tRNA(Phe) <=> AMP + Diphosphate + L-Phenylalanyl-tRNA(Phe) (R03660, EC 6.1.1.20). Catalysed by phenylalanyl-tRNA synthetase alpha chain: EWF20_09135.
- L-Proline => L-Prolyl-tRNA(Pro). ATP + L-Proline + tRNA(Pro) <=> AMP + Diphosphate + L-Prolyl-tRNA(Pro) (R03661, EC 6.1.1.15). Catalysed by prolyl-tRNA synthetase: EWF20_09270.
- L-Threonine => L-Threonyl-tRNA(Thr). ATP + L-Threonine + tRNA(Thr) <=> AMP + Diphosphate + L-Threonyl-tRNA(Thr) (R03663, EC 6.1.1.3). Catalysed by threonyl-tRNA synthetase: EWF20_07615.
- L-Aspartate => L-Aspartyl-tRNA(Asp). tRNA(Asp) + L-Aspartate + ATP <=> L-Aspartyl-tRNA(Asp) + Diphosphate + AMP (R05577, EC 6.1.1.23). Catalysed by nondiscriminating aspartyl-tRNA synthetase: aspS.

[Other genes on the map]
- EWF20_02755: tRNA-Tyr [K14236]

The pathway described above: Aminoacyl-tRNA biosynthesis - Sulfolobus sp. S-194
KEGG pathway sull00970
Class: Genetic Information Processing > Translation
